AGORA 1.03 Clostridium symbiosum WAL-14163: Tyrosine metabolism
Organism: Clostridium symbiosum WAL-14163
6 reactions and 8 genes.

1. 2,4-dihydroxyhept-2-ene-1,7-dioic acid aldolase (DHEDAA), EC 4.1.2, 4.1.2.52
   2,4-Dihydroxyhept-2-enedioate → pyruvate + Succinic semialdehyde  (cytosol)
   Genes: 742740.3.peg.3767

2. 4-Hydroxyphenyllactyl-CoA dehydratase (HPLCOAD)
   (R)-3-(4-Hydroxyphenyl)lactyl-CoA → H2O + (R)-3-(4-Hydroxyphenyl)acrylyl-CoA  (cytosol)
   Genes: 742740.3.peg.5058 and 742740.3.peg.5059

3. 4-Hydroxyphenylacrylyl-CoA oxidoreductase, electron bifurcating (HPPCOADH)
   Oxidized ferredoxin + 2 H+ + 2 NADH + (R)-3-(4-Hydroxyphenyl)acrylyl-CoA ⇌ Reduced ferredoxin + 2 NAD+ + (R)-3-(4-Hydroxyphenyl)propionyl-CoA  (cytosol)
   Genes: 742740.3.peg.5060 and 742740.3.peg.5061 and 742740.3.peg.5062

4. prephenate dehydrogenase (PPND), EC 1.3.1.12
   NAD+ + Prephenate → 3-(4-hydroxyphenyl)pyruvate + CO2 + NADH  (cytosol)
   Genes: 742740.3.peg.860

5. Tyrosine Transaminase (TYRTA), EC 2.6.1.1, 2.6.1.5, 2.6.1.57
   2-Oxoglutarate + L-tyrosine ⇌ 3-(4-hydroxyphenyl)pyruvate + L-glutamate(1-)  (cytosol)
   Genes: 742740.3.peg.1386

6. PrephenateNADP+ oxidoreductase(decarboxylating) (PPND2), EC 1.3.1.13
   NADP+ + Prephenate → 3-(4-hydroxyphenyl)pyruvate + CO2 + NADPH  (cytosol)
   Genes: 742740.3.peg.860

Genes: 742740.3.peg.3767, 742740.3.peg.5058, 742740.3.peg.5059, 742740.3.peg.5060, 742740.3.peg.5061, 742740.3.peg.5062, 742740.3.peg.860, 742740.3.peg.1386